iMM904 (bheavner/yeast_models): GlycolysisGluconeogenesis
Organism: Saccharomyces cerevisiae S288C
22 reactions and 29 genes.

reaction | equation | compartment | EC | gene rule | PMID
ENO: enolase | D Glycerate 2 phosphate <=> H2O + Phosphoenolpyruvate | cytosol | 4.2.1.11 | ERR2 [YPL281C] or ENO1 [YGR254W] or ENO2 [YHR174W] or ERR1 [YOR393W] or ERR3 [YMR323W] | -
PYK: pyruvate kinase | ADP + H + Phosphoenolpyruvate => ATP + Pyruvate | cytosol | 2.7.1.40 | CDC19 [YAL038W] or PYK2 [YOR347C] | -
FBA2: D Fructose 1 phosphate D glyceraldehyde 3 phosphate lyase | D Fructose 1 phosphate <=> Dihydroxyacetone phosphate + D Glyceraldehyde | cytosol | 4.1.2.13 | FBA1 [YKL060C] | -
FBA: fructose bisphosphate aldolase | D Fructose 1 6 bisphosphate <=> Dihydroxyacetone phosphate + Glyceraldehyde 3 phosphate | cytosol | 4.1.2.13 | FBA1 [YKL060C] | -
FBA3: Sedoheptulose 1 7 bisphosphate D glyceraldehyde 3 phosphate lyase | Sedoheptulose 1 7 bisphosphate <=> Dihydroxyacetone phosphate + D Erythrose 4 phosphate | cytosol | 4.1.2.13 | FBA1 [YKL060C] | -
TPI: triose phosphate isomerase | Dihydroxyacetone phosphate <=> Glyceraldehyde 3 phosphate | cytosol | 5.3.1.1 | TPI1 [YDR050C] | -
GAPD: glyceraldehyde 3 phosphate dehydrogenase | Glyceraldehyde 3 phosphate + NAD+ + Phosphate <=> 3 Phospho D glyceroyl phosphate + H + Nicotinamide adenine dinucleotide reduced | cytosol | 1.2.1.12 | TDH1 [YJL052W] or TDH2 [YJR009C] or TDH3 [YGR192C] | -
DPGM: Diphosphoglyceromutase | 3 Phospho D glyceroyl phosphate <=> 2 3 Disphospho D glycerate + H | cytosol | 5.4.2.4 | GPM1 [YKL152C] | -
PGK: phosphoglycerate kinase | 3 Phospho D glycerate + ATP <=> 3 Phospho D glyceroyl phosphate + ADP | cytosol | 2.7.2.3 | PGK1 [YCR012W] | -
GLUK: Glucokinase | ATP + D Glucose => ADP + beta D glucose 6 phosphate + H | cytosol | 2.7.1.2 | GLK1 [YCL040W] | -
G6PI: Glucose 6 phosphate isomerase | D Glucose 6 phosphate <=> beta D glucose 6 phosphate | cytosol | 5.3.1.9 | PGI1 [YBR196C] | -
G6PI3: Glucose 6 phosphate isomerase | beta D glucose 6 phosphate <=> D Fructose 6 phosphate | cytosol | 5.3.1.9 | PGI1 [YBR196C] | -
PFK: phosphofructokinase | ATP + D Fructose 6 phosphate => ADP + D Fructose 1 6 bisphosphate + H | cytosol | 2.7.1.11 | PFK1 [YGR240C] and PFK2 [YMR205C] | -
PGI: glucose 6 phosphate isomerase | D Glucose 6 phosphate <=> D Fructose 6 phosphate | cytosol | 5.3.1.9 | PGI1 [YBR196C] | -
HEX1: hexokinase D glucoseATP | ATP + D Glucose => ADP + D Glucose 6 phosphate + H | cytosol | 2.7.1.1 | HXK1 [YFR053C] or HXK2 [YGL253W] or GLK1 [YCL040W] | -
HEX4: hexokinase D mannoseATP | ATP + D Mannose => ADP + H + D Mannose 6 phosphate | cytosol | 2.7.1.7 | HXK1 [YFR053C] or HXK2 [YGL253W] | -
HEX7: hexokinase D fructoseATP | ATP + D Fructose => ADP + D Fructose 6 phosphate + H | cytosol | 2.7.1.1 | HXK1 [YFR053C] or HXK2 [YGL253W] | -
PDHcm: pyruvate dehydrogenase dihydrolipoamide dehydrogenase | Dihydrolipoamide + NAD+ => H + Lipoamide + Nicotinamide adenine dinucleotide reduced | mitochondria | 1.8.1.4 | KGD1 [YIL125W] and KGD2 [YDR148C] and LPD1 [YFL018C] | -
PDHm: pyruvate dehydrogenase | CoA + NAD+ + Pyruvate => Acetyl CoA + CO2 + Nicotinamide adenine dinucleotide reduced | mitochondria | 1.2.4.1 | (PDB1 [YBR221C] and PDA1 [YER178W]) and LAT1 [YNL071W] and LPD1 [YFL018C] and PDX1 [YGR193C] | -
PFK_2: Phosphofructokinase | ATP + D Tagatose 6 phosphate => ADP + H + D Tagatose 1 6 biphosphate | cytosol | 2.7.1.11 | PFK1 [YGR240C] and PFK2 [YMR205C] | -
PFK_3: phosphofructokinase s7p | ATP + Sedoheptulose 7 phosphate => ADP + H + Sedoheptulose 1 7 bisphosphate | cytosol | 2.7.1.11 | PFK1 [YGR240C] and PFK2 [YMR205C] | -
PGM: phosphoglycerate mutase | D Glycerate 2 phosphate <=> 3 Phospho D glycerate | cytosol | 5.4.2.1 | GPM1 [YKL152C] or GPM2 [YDL021W] or GPM3 [YOL056W] | -

Genes: GPM1, ERR2, ENO1, ENO2, ERR1, ERR3, FBA1, PGI1, TDH1, TDH2, TDH3, GLK1, HXK1, HXK2, KGD1, KGD2, LPD1, PDB1, PDA1, LAT1, PDX1, PFK1, PFK2, PGK1, GPM2, GPM3, CDC19, PYK2, TPI1